One subsystem of Escherichia sp. 1_1_43 (cgj-tang/MAMBO_MCMC_run), a genome-scale metabolic model of Escherichia sp.: 7 reactions and 6 genes.
The model file names no subsystems; reactions are grouped by the subsystem or pathway that their identifiers have in BiGG, VMH, KEGG or MetaCyc, so a group may be only a fragment of its pathway.

reaction | equation | compartment | EC | gene rule | PMID
homoserine O-succinyltransferase | L-homoserine + Succinyl-CoA → CoA + O-Succinyl-L-homoserine | cytosol | 2.3.1.46 | 0000000.0.peg.3 [g290] | -
O-succinylhomoserine lyase (H2S), irreversible | Hydrogen sulfide + O-Succinyl-L-homoserine → H+ + L-homocysteine + Succinate | cytosol | 4.2.99.9 | 457400.3.peg.2046 [g349] | -
O-succinylhomoserine lyase (elimination), reversible | H2O + O-Succinyl-L-homoserine ⇌ 2-Oxobutanoate + H+ + Ammonium + Succinate | cytosol | 4.2.99.9 | 0000000.0.peg.2046 [g464] | -
methionine adenosyltransferase | ATP + H2O + L-methionine → S-Adenosyl-L-methionine + phosphate + Diphosphate | cytosol | 1.1.1.40 | 0000000.0.peg.1287 [g348] | -
O-Acetyl-L-homoserine succinate-lyase (adding cysteine) | O-Acetyl-L-homoserine + L-cysteine → acetate + L-cystathionine + H+ | cytosol | 2.5.1.48 | 457400.3.peg.2046 [g349] | -
cystathionine b-lyase | L-cystathionine + H2O → L-homocysteine + Ammonium + pyruvate | cytosol | 4.4.1.8 | 457400.3.peg.966 [g133] | -
S-ribosylhomocysteine cleavage enzyme | S-Ribosyl-L-homocysteine → 4,5-dihydroxy-2,3-pentanedione + L-homocysteine | cytosol | 4.4.1.21 | 0000000.0.peg.670 [g434] | -

Genes: 457400.3.peg.966, 0000000.0.peg.3, 0000000.0.peg.1287, 457400.3.peg.2046, 0000000.0.peg.670, 0000000.0.peg.2046

Subsystem: Methionine Metabolism